A KEGG organism pathway
Organism: Paenibacillus terrae (Prokaryotes > Bacteria > Bacilli > Paenibacillus) (part 5 of 7)
The steps and any description are KEGG's general ones. This genome's genes are matched to them by orthology.

Further reactions
* 1-Acyl-sn-glycerol 3-phosphate <=> Phosphatidate. Phosphatidate + CoA <=> 1-Acyl-sn-glycerol 3-phosphate + Acyl-CoA (R02241, EC 2.3.1.51). Catalysed by 1-acyl-sn-glycerol-3-phosphate acyltransferase: HPL003_23515.
* 1-Pyrroline-4-hydroxy-2-carboxylate <=> 2,5-Dioxopentanoate. 1-Pyrroline-4-hydroxy-2-carboxylate + H2O <=> 2,5-Dioxopentanoate + Ammonia (R02280, EC 3.5.4.22). Catalysed by 1-pyrroline-4-hydroxy-2-carboxylate deaminase: HPL003_12945.
* (S)-1-Pyrroline-5-carboxylate <=> L-Proline. L-Proline + NAD+ <=> (S)-1-Pyrroline-5-carboxylate + NADH + H+ (R01248, EC 1.5.1.2). Catalysed by pyrroline-5-carboxylate reductase: HPL003_23120.
* alpha-D-Glucose 6-phosphate <=> D-Glucose 1-phosphate. D-Glucose 1-phosphate <=> alpha-D-Glucose 6-phosphate (R00959, EC 5.4.2.2). Catalysed by phosphoglucomutase: HPL003_04690.
* Pectin <=> Pectate. Pectin + n H2O <=> n Methanol + Pectate (R02362, EC 3.1.1.11). Catalysed by pectinesterase: HPL003_24990.
* Fe-coproporphyrin III <=> Heme. Fe-coproporphyrin III + 2 S-Adenosyl-L-methionine <=> Heme + 2 CO2 + 2 5'-Deoxyadenosine + 2 L-Methionine (R12002, EC 1.3.98.6). Catalysed by AdoMet-dependent heme synthase: HPL003_26630.
* Dihydrolipoylprotein <=> Enzyme N6-(dihydrolipoyl)lysine. Dihydrolipoylprotein + Lipoyl-carrier protein E2 <=> Glycine cleavage system H + Enzyme N6-(dihydrolipoyl)lysine (R12432, EC 2.3.1.204). Catalysed by lipoyl-[GcvH]:protein N-lipoyltransferase: HPL003_11460.
* L-Arogenate <=> L-Phenylalanine. L-Arogenate <=> L-Phenylalanine + H2O + CO2 (R00691, EC 4.2.1.51). Catalysed by prephenate dehydratase: HPL003_00015.
* Nitrate <=> Nitrite. Nitrate + Hydroquinone <=> Nitrite + Quinone + H2O (R09497, EC 1.7.5.1). Catalysed by nitrate reductase / nitrite oxidoreductase, alpha subunit: HPL003_16460, HPL003_26605; nitrate reductase / nitrite oxidoreductase, beta subunit: HPL003_16465, HPL003_26600; nitrate reductase gamma subunit: HPL003_16475, HPL003_26590.
* UDP-N-acetyl-alpha-D-glucosamine <=> UDP-N-acetyl-D-mannosamine (R00420, EC 5.1.3.14). Catalysed by UDP-N-acetylglucosamine 2-epimerase (non-hydrolysing): HPL003_01015, HPL003_04800.
* D-Ribose 5-phosphate <=> 5-Phospho-alpha-D-ribose 1-diphosphate. ATP + D-Ribose 5-phosphate <=> AMP + 5-Phospho-alpha-D-ribose 1-diphosphate (R01049, EC 2.7.6.1). Catalysed by ribose-phosphate pyrophosphokinase: HPL003_07665.
* D-Ribose 5-phosphate + D-Glyceraldehyde 3-phosphate + L-Glutamine <=> Pyridoxal phosphate. D-Ribose 5-phosphate + D-Glyceraldehyde 3-phosphate + L-Glutamine <=> Pyridoxal phosphate + L-Glutamate + 3 H2O + Orthophosphate (R10089, EC 4.3.3.6). Catalysed by pyridoxal 5'-phosphate synthase pdxS subunit: HPL003_07885; pyridoxal 5'-phosphate synthase pdxT subunit: HPL003_07890.
* 2-Oxoadipate <=> Glutaryl-CoA. 2-Oxoadipate + CoA + NAD+ <=> Glutaryl-CoA + CO2 + NADH + H+ (R01933, EC 1.2.1.-). Catalysed by dihydrolipoyl dehydrogenase: HPL003_16435, HPL003_20290, HPL003_23830; 2-oxoglutarate dehydrogenase E2 component (dihydrolipoamide succinyltransferase): HPL003_15380.
* Malonyl-[acyl-carrier protein] + Hexadecanoyl-[acp] <=> 3-Oxostearoyl-[acp]. Hexadecanoyl-[acp] + Malonyl-[acyl-carrier protein] <=> 3-Oxostearoyl-[acp] + Acyl-carrier protein + CO2 (R07762, EC 2.3.1.179). Catalysed by 3-oxoacyl-[acyl-carrier-protein] synthase II: HPL003_17230, HPL003_17965.
* 3-Oxostearoyl-[acp] <=> (3R)-3-Hydroxyoctadecanoyl-[acyl-carrier protein]. 3-Oxostearoyl-[acp] + NADPH + H+ <=> (3R)-3-Hydroxyoctadecanoyl-[acyl-carrier protein] + NADP+ (R07763, EC 1.1.1.100). Catalysed by 3-oxoacyl-[acyl-carrier protein] reductase: fabG, HPL003_06725, HPL003_10165, HPL003_10365, HPL003_17260, HPL003_17955, HPL003_18490, HPL003_20520, HPL003_26940.
* (3R)-3-Hydroxyoctadecanoyl-[acyl-carrier protein] <=> (2E)-Octadecenoyl-[acp]. (3R)-3-Hydroxyoctadecanoyl-[acyl-carrier protein] <=> (2E)-Octadecenoyl-[acp] + H2O (R07764, EC 2.3.1.-, 4.2.1.-). Catalysed by 3-hydroxyacyl-[acyl-carrier-protein] dehydratase: HPL003_04695.
* (2E)-Octadecenoyl-[acp] <=> Octadecanoyl-[acyl-carrier protein]. (2E)-Octadecenoyl-[acp] + NADH + H+ <=> Octadecanoyl-[acyl-carrier protein] + NAD+ (R07765, EC 1.3.1.9). Catalysed by enoyl-[acyl-carrier protein] reductase II: HPL003_02195.
* Octanoic acid <=> [Lipoyl-carrier protein E2]-N6-octanoyl-L-lysine. ATP + Octanoic acid + Lipoyl-carrier protein E2 <=> [Lipoyl-carrier protein E2]-N6-octanoyl-L-lysine + AMP + Diphosphate (R12429, EC 6.3.1.20). Catalysed by lipoate---protein ligase: HPL003_14810.
* CoA <=> Acyl-carrier protein. CoA + Apo-[acyl-carrier protein] <=> Adenosine 3',5'-bisphosphate + Acyl-carrier protein (R01625, EC 2.7.8.7, 2.7.8.-). Catalysed by holo-[acyl-carrier protein] synthase: HPL003_11395; 4'-phosphopantetheinyl transferase: HPL003_15880.
* Butanoyl-CoA <=> Acetoacetyl-CoA. Butanoyl-CoA + Acetoacetate <=> Butanoic acid + Acetoacetyl-CoA (R01365, EC 2.8.3.9). Catalysed by acetate CoA/acetoacetate CoA-transferase alpha subunit: HPL003_14110; acetate CoA/acetoacetate CoA-transferase beta subunit: HPL003_14105.
* Acetoacetyl-CoA <=> Acetoacetate. Acetoacetyl-CoA + Acetate <=> Acetoacetate + Acetyl-CoA (R01359, EC 2.8.3.8). Catalysed by acetate CoA/acetoacetate CoA-transferase alpha subunit: HPL003_14110; acetate CoA/acetoacetate CoA-transferase beta subunit: HPL003_14105.
* Acetoacetyl-CoA <=> (S)-3-Hydroxybutanoyl-CoA. (S)-3-Hydroxybutanoyl-CoA + NADP+ <=> Acetoacetyl-CoA + NADPH + H+ (R01976, EC 1.1.1.157). Catalysed by 3-hydroxybutyryl-CoA dehydrogenase: HPL003_23185.
* Crotonoyl-CoA <=> Butanoyl-CoA. Butanoyl-CoA + NAD+ <=> Crotonoyl-CoA + NADH + H+ (R01171, EC 1.3.1.44). Catalysed by enoyl-[acyl-carrier protein] reductase / trans-2-enoyl-CoA reductase (NAD+): HPL003_16750, HPL003_27090.
* Propanoyl-CoA <=> Propanoyl phosphate. Propanoyl-CoA + Orthophosphate <=> Propanoyl phosphate + CoA (R00921, EC 2.3.1.8). Catalysed by putative phosphotransacetylase: HPL003_18565.
* Propanoyl-CoA <=> Enzyme N6-(S-propyldihydrolipoyl)lysine. Propanoyl-CoA + Enzyme N6-(dihydrolipoyl)lysine <=> CoA + Enzyme N6-(S-propyldihydrolipoyl)lysine (R10998, EC 2.3.1.168). Catalysed by 2-oxoisovalerate dehydrogenase E2 component (dihydrolipoyl transacylase): HPL003_23815.
* Fumarate <=> L-Aspartate. L-Aspartate <=> Fumarate + Ammonia (R00490, EC 4.3.1.1). Catalysed by aspartate ammonia-lyase: aspA (HPL003_21450), aspA (HPL003_23060), aspA (HPL003_26040).
* L-Glutamate <=> L-Glutamine. L-Glutamine + H2O <=> L-Glutamate + Ammonia (R00256, EC 3.5.1.2, 6.3.5.5). Catalysed by glutaminase: HPL003_20815; carbamoyl-phosphate synthase large subunit: HPL003_25055; carbamoyl-phosphate synthase small subunit: HPL003_25060; phosphoribosylformylglycinamidine synthase subunit PurQ / glutaminase: HPL003_11780.
* 2-Oxoglutaramate <=> 2-Oxoglutarate. 2-Oxoglutaramate + H2O <=> 2-Oxoglutarate + Ammonia (R00269, EC 3.5.1.3). Catalysed by omega-amidase: HPL003_23095.
* L-Glutamate <=> D-Glutamate (R00260, EC 5.1.1.3). Catalysed by glutamate racemase: HPL003_01915, HPL003_16815, HPL003_19040.
* 2-Oxoglutarate <=> L-Glutamate. 2 L-Glutamate + NADP+ <=> L-Glutamine + 2-Oxoglutarate + NADPH + H+ (R00114, EC 1.4.1.13). Catalysed by glutamate synthase (NADPH) large chain: HPL003_13840; glutamate synthase (NADPH) small chain: HPL003_20305.
* (4R)-4-Hydroxy-2-oxoglutarate <=> L-erythro-4-Hydroxyglutamate. L-erythro-4-Hydroxyglutamate + 2-Oxoglutarate <=> (4R)-4-Hydroxy-2-oxoglutarate + L-Glutamate (R05052, EC 2.6.1.1). Catalysed by aspartate aminotransferase: HPL003_21790.
* Pyridoxine <=> Pyridoxine phosphate. ATP + Pyridoxine <=> ADP + Pyridoxine phosphate (R01909, EC 2.7.1.35). Catalysed by pyridoxine kinase: HPL003_03165.
* Glycine <=> L-Threonine. L-Threonine <=> Glycine + Acetaldehyde (R00751, EC 4.1.2.48). Catalysed by threonine aldolase: HPL003_03435.
* Ammonia <=> Hydroxylamine. Ammonia + NAD+ + H2O <=> Hydroxylamine + NADH + H+ (R00143, EC 1.7.99.1). Catalysed by hydroxylamine reductase: HPL003_13485.
* Ammonia <=> Carbamoyl phosphate. ATP + Ammonia + HCO3- <=> ADP + Carbamoyl phosphate + H2O (R00150, EC 2.7.2.2). Catalysed by carbamate kinase: HPL003_13040, HPL003_26865.
* Carbamoyl phosphate + Oxamate <=> Oxalureate. Carbamoyl phosphate + Oxamate <=> Orthophosphate + Oxalureate (R02937, EC 2.1.3.5). Catalysed by oxamate carbamoyltransferase subunit AllF: HPL003_13025.
* L-Aspartate <=> D-Aspartate (R00491, EC 5.1.1.13). Catalysed by aspartate racemase: HPL003_21455.
* Acetate <=> Acetyl adenylate. ATP + Acetate <=> Diphosphate + Acetyl adenylate (R00316, EC 6.2.1.1). Catalysed by acetyl-CoA synthetase: HPL003_22290, HPL003_24620.
* Acetyl adenylate <=> Acetyl-CoA. Acetyl adenylate + CoA <=> AMP + Acetyl-CoA (R00236, EC 6.2.1.1). Catalysed by acetyl-CoA synthetase: HPL003_22290, HPL003_24620.
* Acetaldehyde <=> Phosphonoacetaldehyde. Phosphonoacetaldehyde + H2O <=> Acetaldehyde + Orthophosphate (R00747, EC 3.11.1.1). Catalysed by phosphonoacetaldehyde hydrolase: HPL003_10035.
* Methylphosphonate <=> alpha-D-Ribose 1-methylphosphonate 5-triphosphate. ATP + Methylphosphonate <=> alpha-D-Ribose 1-methylphosphonate 5-triphosphate + Adenine (R10185, EC 2.7.8.37). Catalysed by alpha-D-ribose 1-methylphosphonate 5-triphosphate synthase subunit PhnL: HPL003_21645; alpha-D-ribose 1-methylphosphonate 5-triphosphate synthase subunit PhnI: HPL003_21660; alpha-D-ribose 1-methylphosphonate 5-triphosphate synthase subunit PhnH: HPL003_21665; alpha-D-ribose 1-methylphosphonate 5-triphosphate synthase subunit PhnG: HPL003_21670.
* alpha-D-Ribose 1-methylphosphonate 5-phosphate <=> alpha-D-Ribose 1,2-cyclic phosphate 5-phosphate. alpha-D-Ribose 1-methylphosphonate 5-phosphate + S-Adenosyl-L-methionine + Reduced acceptor <=> alpha-D-Ribose 1,2-cyclic phosphate 5-phosphate + Methane + L-Methionine + 5'-Deoxyadenosine + Acceptor (R10204, EC 4.7.1.1). Catalysed by alpha-D-ribose 1-methylphosphonate 5-phosphate C-P lyase: HPL003_21655.
* alpha-D-Ribose 1,2-cyclic phosphate 5-phosphate <=> D-Ribose 1,5-bisphosphate. alpha-D-Ribose 1,2-cyclic phosphate 5-phosphate + H2O <=> D-Ribose 1,5-bisphosphate (R10205, EC 3.1.4.55). Catalysed by phosphoribosyl 1,2-cyclic phosphate phosphodiesterase: HPL003_14785.
* Pyruvate <=> Acetyl-CoA. Acetyl-CoA + Formate <=> CoA + Pyruvate (R00212, EC 2.3.1.54). Catalysed by formate C-acetyltransferase: HPL003_24225.
* Pyruvate <=> (S)-Lactate. (S)-Lactate + NAD+ <=> Pyruvate + NADH + H+ (R00703, EC 1.1.1.27). Catalysed by L-lactate dehydrogenase: ldh (HPL003_09910), HPL003_20695.
* Pyruvate <=> L-Cysteine. L-Cysteine + H2O <=> Hydrogen sulfide + Pyruvate + Ammonia (R00782, EC 4.4.1.1, 4.4.1.13). Catalysed by cysteine-S-conjugate beta-lyase: HPL003_15665; cysteine-S-conjugate beta-lyase: HPL003_20955; cystathionine gamma-lyase / homocysteine desulfhydrase: HPL003_19390.
* L-Cystine <=> Thiocysteine. L-Cystine + H2O <=> Pyruvate + Ammonia + Thiocysteine (R02408, EC 4.4.1.1, 4.4.1.13). Catalysed by cysteine-S-conjugate beta-lyase: HPL003_15665; cysteine-S-conjugate beta-lyase: HPL003_20955; cystathionine gamma-lyase / homocysteine desulfhydrase: HPL003_19390.
* L-Cysteate <=> 3-Sulfopyruvate. L-Cysteate + 2-Oxoglutarate <=> 3-Sulfopyruvate + L-Glutamate (R02433, EC 2.6.1.1). Catalysed by aspartate aminotransferase: HPL003_21790.
* D-Alanine <=> D-Alanyl-D-alanine. ATP + 2 D-Alanine <=> ADP + Orthophosphate + D-Alanyl-D-alanine (R01150, EC 6.3.2.4). Catalysed by D-alanine-D-alanine ligase: HPL003_11550.
* Pyruvate <=> Mercaptopyruvate. Mercaptopyruvate + Thioredoxin <=> Hydrogen sulfide + Pyruvate + Thioredoxin disulfide (R03105, EC 2.8.1.2). Catalysed by thiosulfate/3-mercaptopyruvate sulfurtransferase: HPL003_26100.
* Pyruvate <=> Acetate. Pyruvate + Ubiquinone + H2O <=> Acetate + Ubiquinol + CO2 (R03145, EC 1.2.5.1). Catalysed by pyruvate dehydrogenase (quinone): HPL003_19120.
* 3-Sulfinylpyruvate <=> 3-Sulfino-L-alanine. 3-Sulfino-L-alanine + 2-Oxoglutarate <=> 3-Sulfinylpyruvate + L-Glutamate (R02619, EC 2.6.1.1). Catalysed by aspartate aminotransferase: HPL003_21790.
* L-Cysteine + [Enzyme]-cysteine <=> [Enzyme]-S-sulfanylcysteine. [Enzyme]-cysteine + L-Cysteine <=> [Enzyme]-S-sulfanylcysteine + L-Alanine (R07460, EC 2.8.1.7). Catalysed by cysteine desulfurase: HPL003_22840, HPL003_25325, HPL003_27750.
* Mercaptopyruvate <=> L-Cysteine. L-Cysteine + 2-Oxoglutarate <=> Mercaptopyruvate + Glutamate (R00896, EC 2.6.1.1). Catalysed by aspartate aminotransferase: HPL003_21790.
* Phosphoenolpyruvate <=> Pyruvate. Nucleoside triphosphate + Pyruvate <=> NDP + Phosphoenolpyruvate (R02320, EC 2.7.1.40). Catalysed by pyruvate kinase: HPL003_09070, HPL003_16170, HPL003_26425.
* Oxaloacetate <=> L-Aspartate. L-Aspartate + H2O + Oxygen <=> Oxaloacetate + Ammonia + Hydrogen peroxide (R00357, EC 1.4.3.16). Catalysed by L-aspartate oxidase: HPL003_07780.
* Glycine <=> N,N-Dimethylglycine. 2 S-Adenosyl-L-methionine + Glycine <=> 2 S-Adenosyl-L-homocysteine + N,N-Dimethylglycine (R10060, EC 2.1.1.156). Catalysed by glycine/sarcosine N-methyltransferase: HPL003_02090.
* L-Threonine O-3-phosphate <=> D-1-Aminopropan-2-ol O-phosphate. L-Threonine O-3-phosphate <=> D-1-Aminopropan-2-ol O-phosphate + CO2 (R06530, EC 4.1.1.81). Catalysed by threonine-phosphate decarboxylase: HPL003_14815.
* 2-Oxoglutarate <=> Succinyl-CoA. 2-Oxoglutarate + CoA + NAD+ <=> Succinyl-CoA + CO2 + NADH + H+ (R08549, EC 1.2.1.105). Catalysed by 2-oxoglutarate dehydrogenase E1 component: HPL003_15375; dihydrolipoyl dehydrogenase: HPL003_16435, HPL003_20290, HPL003_23830; 2-oxoglutarate dehydrogenase E2 component (dihydrolipoamide succinyltransferase): HPL003_15380.
* D-Glutamate <=> D-Glutamine. D-Glutamine + H2O <=> D-Glutamate + Ammonia (R01579, EC 3.5.1.2). Catalysed by glutaminase: HPL003_20815; phosphoribosylformylglycinamidine synthase subunit PurQ / glutaminase: HPL003_11780.
* 5'-Methylthioadenosine <=> 5'-S-Methyl-5'-thioinosine. 5'-Methylthioadenosine + H2O <=> 5'-S-Methyl-5'-thioinosine + Ammonia (R09660, EC 3.5.4.31). Catalysed by 5-methylthioadenosine/S-adenosylhomocysteine deaminase: HPL003_06035, HPL003_23210, HPL003_24345.
* Succinate semialdehyde <=> 2,4-Dihydroxyhept-2-enedioate. Succinate semialdehyde + Pyruvate <=> 2,4-Dihydroxyhept-2-enedioate (R01647, EC 4.1.2.52). Catalysed by 4-hydroxy-2-oxoheptanedioate aldolase: HPL003_21760.
* 2-Hydroxy-6-oxoocta-2,4,7-trienoate <=> 3-Vinylcatechol. 3-Vinylcatechol + Oxygen <=> 2-Hydroxy-6-oxoocta-2,4,7-trienoate (R05404, EC 1.13.11.2). Catalysed by catechol 2,3-dioxygenase: HPL003_20810.
* (S)-3-Hydroxyisobutyrate <=> (S)-Methylmalonate semialdehyde. (S)-3-Hydroxyisobutyrate + NAD+ <=> (S)-Methylmalonate semialdehyde + NADH + H+ (R05066, EC 1.1.1.31). Catalysed by 3-hydroxyisobutyrate dehydrogenase: HPL003_14755.
* (S)-Methylmalonate semialdehyde <=> Propanoyl-CoA. (S)-Methylmalonate semialdehyde + CoA + NAD+ <=> Propanoyl-CoA + CO2 + NADH + H+ (R00935, EC 1.2.1.27). Catalysed by malonate-semialdehyde dehydrogenase (acetylating) / methylmalonate-semialdehyde dehydrogenase: HPL003_12850.
* 2-Methylpropanoyl-CoA <=> [Dihydrolipoyllysine-residue (2-methylpropanoyl)transferase] S-(2-methylpropanoyl)dihydrolipoyllysine. 2-Methylpropanoyl-CoA + Enzyme N6-(dihydrolipoyl)lysine <=> CoA + [Dihydrolipoyllysine-residue (2-methylpropanoyl)transferase] S-(2-methylpropanoyl)dihydrolipoyllysine (R02662, EC 2.3.1.168). Catalysed by 2-oxoisovalerate dehydrogenase E2 component (dihydrolipoyl transacylase): HPL003_23815.
* 2-Phenylacetamide <=> Phenylacetic acid. 2-Phenylacetamide + H2O <=> Phenylacetic acid + Ammonia (R02540, EC 3.5.1.4). Catalysed by amidase: HPL003_22105.
* 3-Fumarylpyruvate <=> Fumarate + Pyruvate. 3-Fumarylpyruvate + H2O <=> Fumarate + Pyruvate (R01085, EC 3.7.1.20). Catalysed by fumarylpyruvate hydrolase: HPL003_16890.
* Mandelonitrile <=> Prunasin. Prunasin + H2O <=> Mandelonitrile + D-Glucose (R02558, EC 3.2.1.21). Catalysed by beta-glucosidase: HPL003_03375, HPL003_05370, HPL003_09190, HPL003_12510, HPL003_13590, HPL003_21835; beta-glucosidase: HPL003_00225, HPL003_02950.
* Prunasin <=> Amygdalin. Prunasin + D-Glucose <=> Amygdalin + H2O (R02985, EC 3.2.1.21). Catalysed by beta-glucosidase: HPL003_03375, HPL003_05370, HPL003_09190, HPL003_12510, HPL003_13590, HPL003_21835; beta-glucosidase: HPL003_00225, HPL003_02950.
* Isoquercitrin <=> Rutin. Rutin + H2O <=> Isoquercitrin + beta-L-Rhamnose (R13063, EC 3.2.1.40). Catalysed by alpha-L-rhamnosidase: HPL003_26455.
* Quercetin <=> Isoquercitrin. Isoquercitrin + H2O <=> Quercetin + beta-D-Glucose (R13065, EC 3.2.1.21). Catalysed by beta-glucosidase: HPL003_03375, HPL003_05370, HPL003_09190, HPL003_12510, HPL003_13590, HPL003_21835; beta-glucosidase: HPL003_00225, HPL003_02950.
* Itaconate <=> Itaconyl-CoA. ATP + Itaconate + CoA <=> ADP + Orthophosphate + Itaconyl-CoA (R02404, EC 6.2.1.5). Catalysed by succinyl-CoA synthetase alpha subunit: HPL003_18085; succinyl-CoA synthetase beta subunit: HPL003_18080.
* Glycerone phosphate <=> Methylglyoxal. Glycerone phosphate <=> Methylglyoxal + Orthophosphate (R01016, EC 4.2.3.3). Catalysed by methylglyoxal synthase: HPL003_23270.
* Glycerone phosphate <=> 2-Deoxy-5-keto-D-gluconic acid 6-phosphate. 2-Deoxy-5-keto-D-gluconic acid 6-phosphate <=> 3-Oxopropanoate + Glycerone phosphate (R05378, EC 4.1.2.29). Catalysed by 6-phospho-5-dehydro-2-deoxy-D-gluconate aldolase: HPL003_12875.
* 2-Deoxy-5-keto-D-gluconic acid 6-phosphate <=> 2-Deoxy-5-keto-D-gluconic acid. 2-Deoxy-5-keto-D-gluconic acid + ATP <=> 2-Deoxy-5-keto-D-gluconic acid 6-phosphate + ADP (R05661, EC 2.7.1.92). Catalysed by 5-dehydro-2-deoxygluconokinase: HPL003_12860.
* GTP <=> Guanosine 3'-diphosphate 5'-triphosphate. ATP + GTP <=> AMP + Guanosine 3'-diphosphate 5'-triphosphate (R00429, EC 2.7.6.5). Catalysed by GTP diphosphokinase / guanosine-3',5'-bis(diphosphate) 3'-diphosphatase: HPL003_27905; GTP pyrophosphokinase: HPL003_01170, HPL003_10385, HPL003_17085.
* Guanosine 3'-diphosphate 5'-triphosphate <=> Guanosine 3',5'-bis(diphosphate). Guanosine 3'-diphosphate 5'-triphosphate + H2O <=> Guanosine 3',5'-bis(diphosphate) + Orthophosphate (R03409, EC 3.6.1.11, 3.6.1.40). Catalysed by exopolyphosphatase / guanosine-5'-triphosphate,3'-diphosphate pyrophosphatase: HPL003_01380.
* Guanosine 3',5'-bis(diphosphate) <=> GDP. Guanosine 3',5'-bis(diphosphate) + H2O <=> GDP + Diphosphate (R00336, EC 3.1.7.2). Catalysed by GTP diphosphokinase / guanosine-3',5'-bis(diphosphate) 3'-diphosphatase: HPL003_27905.
* GDP <=> GTP. GTP + Pyruvate <=> GDP + Phosphoenolpyruvate (R00430, EC 2.7.1.40). Catalysed by pyruvate kinase: HPL003_09070, HPL003_16170, HPL003_26425.
* Guanine <=> GMP. GMP + Diphosphate <=> Guanine + 5-Phospho-alpha-D-ribose 1-diphosphate (R01229, EC 2.4.2.22, 2.4.2.8). Catalysed by hypoxanthine phosphoribosyltransferase: HPL003_07770; xanthine phosphoribosyltransferase: HPL003_06580, HPL003_17130.
* Xanthine <=> Xanthosine 5'-phosphate. Xanthosine 5'-phosphate + Diphosphate <=> Xanthine + 5-Phospho-alpha-D-ribose 1-diphosphate (R02142, EC 2.4.2.22, 2.4.2.8). Catalysed by hypoxanthine phosphoribosyltransferase: HPL003_07770; xanthine phosphoribosyltransferase: HPL003_06580, HPL003_17130.
* Xanthosine 5'-phosphate <=> Xanthosine. Xanthosine 5'-phosphate + H2O <=> Xanthosine + Orthophosphate (R02719, EC 3.1.3.5). Catalysed by 5'-nucleotidase: HPL003_16025; 5'-nucleotidase / UDP-sugar diphosphatase: HPL003_13655.
* Xanthosine <=> Xanthine. Xanthosine + Orthophosphate <=> Xanthine + alpha-D-Ribose 1-phosphate (R02297, EC 2.4.2.1). Catalysed by purine-nucleoside phosphorylase: HPL003_23755; purine-nucleoside phosphorylase: HPL003_03240; purine/pyrimidine-nucleoside phosphorylase: HPL003_14750.
* dGTP <=> dGMP. dGTP + H2O <=> dGMP + Diphosphate (R01855, EC 3.6.1.-). Catalysed by XTP/dITP diphosphohydrolase: HPL003_00585.
* dGTP <=> Deoxyguanosine. dGTP + H2O <=> Deoxyguanosine + Triphosphate (R01856, EC 3.1.5.1). Catalysed by dGTPase: HPL003_13805.
* Deoxyguanosine <=> dGMP. ATP + Deoxyguanosine <=> ADP + dGMP (R01967, EC 2.7.1.113). Catalysed by deoxyguanosine kinase: HPL003_12340.
* Deoxyguanosine <=> dGMP. dGMP + H2O <=> Deoxyguanosine + Orthophosphate (R01968, EC 3.1.3.5). Catalysed by 5'-nucleotidase: HPL003_16025; 5'-nucleotidase / UDP-sugar diphosphatase: HPL003_13655.
* Deoxyguanosine <=> Guanine. Deoxyguanosine + Orthophosphate <=> Guanine + 2-Deoxy-D-ribose 1-phosphate (R01969, EC 2.4.2.1). Catalysed by purine-nucleoside phosphorylase: HPL003_23755; purine-nucleoside phosphorylase: HPL003_03240.
* GTP <=> dGTP. GTP + Formate <=> dGTP + CO2 + H2O (R11633, EC 1.1.98.6). Catalysed by ribonucleoside-triphosphate reductase (formate): HPL003_05380.
* Dihydrofolate <=> Folate. Dihydrofolate + NAD+ <=> Folate + NADH + H+ (R02235, EC 1.5.1.3). Catalysed by dihydrofolate reductase: HPL003_20300.
* Folate <=> Tetrahydrofolate. Tetrahydrofolate + 2 NAD+ <=> Folate + 2 NADH + 2 H+ (R00937, EC 1.5.1.3). Catalysed by dihydrofolate reductase: HPL003_20300.
* Tetrahydrofolate <=> 10-Formyltetrahydrofolate. 10-Formyltetrahydrofolate + H2O <=> Formate + Tetrahydrofolate (R00944, EC 3.5.1.10). Catalysed by formyltetrahydrofolate deformylase: HPL003_14740.
* Folinic acid <=> 5,10-Methenyltetrahydrofolate. ATP + Folinic acid + H+ <=> ADP + Orthophosphate + 5,10-Methenyltetrahydrofolate (R02301, EC 6.3.3.2). Catalysed by 5-formyltetrahydrofolate cyclo-ligase: HPL003_14195.
* Tetrahydrofolate <=> 5,10-Methenyltetrahydrofolate. 5'-Phosphoribosylglycinamide + 5,10-Methenyltetrahydrofolate + H2O <=> 5'-Phosphoribosyl-N-formylglycinamide + Tetrahydrofolate (R04326, EC 2.1.2.2). Catalysed by phosphoribosylglycinamide formyltransferase 1: HPL003_11810.
* Folate <=> Tetrahydrofolate. Tetrahydrofolate + 2 NADP+ <=> Folate + 2 NADPH + 2 H+ (R00940, EC 1.5.1.3). Catalysed by dihydrofolate reductase: HPL003_20300.
* Dihydrofolate <=> Folate. Dihydrofolate + NADP+ <=> Folate + NADPH + H+ (R02236, EC 1.5.1.3). Catalysed by dihydrofolate reductase: HPL003_20300.
* L-Methionine <=> Methanethiol. O-Acetyl-L-homoserine + Methanethiol <=> L-Methionine + Acetate (R00651, EC 2.5.1.49). Catalysed by O-acetylhomoserine (thiol)-lyase: HPL003_10180.
* Thiosulfate <=> Sulfite. Thiosulfate + Cyanide ion <=> Sulfite + Thiocyanate (R01931, EC 2.8.1.1). Catalysed by thiosulfate/3-mercaptopyruvate sulfurtransferase: HPL003_26100.
* Adenosine <=> Adenine. Adenosine + Orthophosphate <=> Adenine + alpha-D-Ribose 1-phosphate (R01561, EC 2.4.2.1). Catalysed by purine-nucleoside phosphorylase: HPL003_23755; purine-nucleoside phosphorylase: HPL003_03240; purine-nucleoside/S-methyl-5'-thioadenosine phosphorylase / adenosine deaminase: HPL003_25130; purine/pyrimidine-nucleoside phosphorylase: HPL003_14750.
* AMP <=> Adenine. AMP + Diphosphate <=> Adenine + 5-Phospho-alpha-D-ribose 1-diphosphate (R00190, EC 2.4.2.7). Catalysed by adenine phosphoribosyltransferase: HPL003_27925.
* 3',5'-Cyclic AMP <=> AMP. 3',5'-Cyclic AMP + H2O <=> AMP (R00191, EC 3.1.4.53). Catalysed by 3',5'-cyclic-AMP phosphodiesterase: HPL003_08615.
* dATP <=> dADP. dATP + Pyruvate <=> dADP + Phosphoenolpyruvate (R01138, EC 2.7.1.40). Catalysed by pyruvate kinase: HPL003_09070, HPL003_16170, HPL003_26425.
* dADP <=> dAMP. ATP + dAMP <=> ADP + dADP (R01547, EC 2.7.4.3). Catalysed by adenylate kinase: HPL003_03795.
* dAMP <=> Deoxyadenosine. dAMP + H2O <=> Deoxyadenosine + Orthophosphate (R02088, EC 3.1.3.5). Catalysed by 5'-nucleotidase: HPL003_16025; 5'-nucleotidase / UDP-sugar diphosphatase: HPL003_13655.
* Deoxyadenosine <=> Adenine. Deoxyadenosine + Orthophosphate <=> Adenine + 2-Deoxy-D-ribose 1-phosphate (R02557, EC 2.4.2.1). Catalysed by purine-nucleoside phosphorylase: HPL003_23755; purine-nucleoside phosphorylase: HPL003_03240.
* dAMP <=> Deoxyadenosine. ATP + Deoxyadenosine <=> ADP + dAMP (R02089, EC 2.7.1.76). Catalysed by deoxyadenosine/deoxycytidine kinase: HPL003_12345.
* ATP <=> dATP. ATP + Formate <=> dATP + CO2 + H2O (R11634, EC 1.1.98.6). Catalysed by ribonucleoside-triphosphate reductase (formate): HPL003_05380.
* Methanesulfonic acid <=> Sulfite. Methanesulfonic acid + Reduced FMN + Oxygen <=> FMN + Sulfite + H2O + Formaldehyde (R10206, EC 1.14.14.34, 1.14.14.5). Catalysed by FMN reductase: HPL003_19235.
* L-Methionine <=> L-Methionine S-oxide. L-Methionine + Thioredoxin disulfide + H2O <=> L-Methionine S-oxide + Thioredoxin (R02025, EC 1.8.4.14). Catalysed by L-methionine (R)-S-oxide reductase: HPL003_11310.
* Cob(I)yrinate a,c diamide <=> Adenosyl cobyrinate a,c diamide. Cob(I)yrinate a,c diamide + ATP <=> Adenosyl cobyrinate a,c diamide + Triphosphate (R05220, EC 2.5.1.17). Catalysed by cob(I)alamin adenosyltransferase: HPL003_15620.
* 1-(5'-Phosphoribosyl)-5-amino-4-imidazolecarboxamide <=> 5-Amino-4-imidazolecarboxyamide. 1-(5'-Phosphoribosyl)-5-amino-4-imidazolecarboxamide + Diphosphate <=> 5-Amino-4-imidazolecarboxyamide + 5-Phospho-alpha-D-ribose 1-diphosphate (R04378, EC 2.4.2.7). Catalysed by adenine phosphoribosyltransferase: HPL003_27925.
* Hypoxanthine <=> Adenine. Adenine + H2O <=> Hypoxanthine + Ammonia (R01244, EC 3.5.4.2). Catalysed by adenine deaminase: HPL003_05455, HPL003_17460.
* Hypoxanthine <=> Deoxyinosine. Deoxyinosine + Orthophosphate <=> Hypoxanthine + 2-Deoxy-D-ribose 1-phosphate (R02748, EC 2.4.2.1). Catalysed by purine-nucleoside phosphorylase: HPL003_23755; purine-nucleoside phosphorylase: HPL003_03240.
* IMP <=> Hypoxanthine. IMP + Diphosphate <=> Hypoxanthine + 5-Phospho-alpha-D-ribose 1-diphosphate (R01132, EC 2.4.2.8). Catalysed by hypoxanthine phosphoribosyltransferase: HPL003_07770.
* Dimethylallyl diphosphate <=> tRNA containing 6-isopentenyladenosine. Dimethylallyl diphosphate + tRNA adenine <=> Diphosphate + tRNA containing 6-isopentenyladenosine (R01122, EC 2.5.1.75). Catalysed by tRNA dimethylallyltransferase: HPL003_20010.
* 3-Methyl-2-oxobutanoic acid <=> [Dihydrolipoyllysine-residue (2-methylpropanoyl)transferase] S-(2-methylpropanoyl)dihydrolipoyllysine. 3-Methyl-2-oxobutanoic acid + Enzyme N6-(lipoyl)lysine <=> [Dihydrolipoyllysine-residue (2-methylpropanoyl)transferase] S-(2-methylpropanoyl)dihydrolipoyllysine + CO2 (R01701, EC 1.2.4.4). Catalysed by 2-oxoisovalerate dehydrogenase E1 component subunit alpha: HPL003_23825; 2-oxoisovalerate dehydrogenase E1 component subunit beta: HPL003_23820.
* 2-Oxobutanoate <=> Propanoyl-CoA. 2 Oxidized ferredoxin + 2-Oxobutanoate + CoA <=> 2 Reduced ferredoxin + Propanoyl-CoA + CO2 + 2 H+ (R01199, EC 1.2.7.1). Catalysed by pyruvate ferredoxin oxidoreductase alpha subunit: HPL003_23690; pyruvate ferredoxin oxidoreductase gamma subunit: HPL003_23695.
* 2-Oxobutanoate <=> Propanoyl-CoA. 2-Oxobutanoate + CoA <=> Propanoyl-CoA + Formate (R06987, EC 2.3.1.54). Catalysed by formate C-acetyltransferase: HPL003_24225.
* 2-Oxobutanoate <=> 2-(alpha-Hydroxypropyl)thiamine diphosphate. 2-Oxobutanoate + Thiamin diphosphate <=> 2-(alpha-Hydroxypropyl)thiamine diphosphate + CO2 (R10996, EC 1.2.4.4). Catalysed by 2-oxoisovalerate dehydrogenase E1 component subunit alpha: HPL003_23825; 2-oxoisovalerate dehydrogenase E1 component subunit beta: HPL003_23820.
* 2-(alpha-Hydroxypropyl)thiamine diphosphate <=> Enzyme N6-(S-propyldihydrolipoyl)lysine. 2-(alpha-Hydroxypropyl)thiamine diphosphate + Enzyme N6-(lipoyl)lysine <=> Enzyme N6-(S-propyldihydrolipoyl)lysine + Thiamin diphosphate (R10997, EC 1.2.4.4). Catalysed by 2-oxoisovalerate dehydrogenase E1 component subunit alpha: HPL003_23825; 2-oxoisovalerate dehydrogenase E1 component subunit beta: HPL003_23820.
* (S)-3-Methyl-2-oxopentanoic acid <=> [Dihydrolipoyllysine-residue (2-methylpropanoyl)transferase] S-(2-methylbutanoyl)dihydrolipoyllysine. (S)-3-Methyl-2-oxopentanoic acid + Enzyme N6-(lipoyl)lysine <=> [Dihydrolipoyllysine-residue (2-methylpropanoyl)transferase] S-(2-methylbutanoyl)dihydrolipoyllysine + CO2 (R04225, EC 1.2.4.4). Catalysed by 2-oxoisovalerate dehydrogenase E1 component subunit alpha: HPL003_23825; 2-oxoisovalerate dehydrogenase E1 component subunit beta: HPL003_23820.
* (S)-2-Methylbutanoyl-CoA <=> [Dihydrolipoyllysine-residue (2-methylpropanoyl)transferase] S-(2-methylbutanoyl)dihydrolipoyllysine. (S)-2-Methylbutanoyl-CoA + Enzyme N6-(dihydrolipoyl)lysine <=> CoA + [Dihydrolipoyllysine-residue (2-methylpropanoyl)transferase] S-(2-methylbutanoyl)dihydrolipoyllysine (R03174, EC 2.3.1.168). Catalysed by 2-oxoisovalerate dehydrogenase E2 component (dihydrolipoyl transacylase): HPL003_23815.
* alpha-D-Glucose <=> D-Fructose (R00878, EC 5.3.1.5). Catalysed by xylose isomerase: HPL003_02855.
* D-Fructose <=> D-Fructose 6-phosphate. ATP + D-Fructose <=> ADP + D-Fructose 6-phosphate (R00760, EC 2.7.1.4). Catalysed by fructokinase: HPL003_15640.
* D-Fructose 1-phosphate <=> Glycerone phosphate. D-Fructose 1-phosphate <=> Glycerone phosphate + D-Glyceraldehyde (R02568, EC 4.1.2.13). Catalysed by fructose-bisphosphate aldolase, class II: HPL003_08160.
* D-Fructose 1-phosphate <=> D-Fructose 1,6-bisphosphate. ATP + D-Fructose 1-phosphate <=> ADP + D-Fructose 1,6-bisphosphate (R13203, EC 2.7.1.56). Catalysed by 1-phosphofructokinase: HPL003_16540.
* D-Fructose <=> D-Fructose 1-phosphate. Protein N(pi)-phospho-L-histidine + D-Fructose <=> Protein histidine + D-Fructose 1-phosphate (R03232, EC 2.7.1.202). Catalysed by fructose PTS system EIIA component: HPL003_08670; fructose PTS system EIIB component: HPL003_08675; fructose PTS system EIIBC or EIIC component: HPL003_08680, HPL003_16545.
* alpha-D-Glucose <=> beta-D-Glucose (R01602, EC 5.1.3.3). Catalysed by aldose 1-epimerase: HPL003_01615, HPL003_20770.
* beta-D-Glucose <=> beta-D-Glucose 6-phosphate. ATP + beta-D-Glucose <=> ADP + beta-D-Glucose 6-phosphate (R01600, EC 2.7.1.2). Catalysed by glucokinase: HPL003_08335, HPL003_09510, HPL003_21845.
* alpha-D-Glucose <=> Dextrin. Dextrin + H2O <=> D-Glucose + Dextrin (R01791, EC 3.2.1.10). Catalysed by oligo-1,6-glucosidase: HPL003_09835, HPL003_21910.
* alpha-D-Glucose 6-phosphate <=> alpha-D-Glucose. Protein N(pi)-phospho-L-histidine + D-Glucose <=> Protein histidine + alpha-D-Glucose 6-phosphate (R02738, EC 2.7.1.199). Catalysed by sugar PTS system EIIA component: HPL003_01225, HPL003_07985; glucose PTS system EIICBA or EIICB component: HPL003_24660, HPL003_27575.
* CTP <=> CMP. CTP + H2O <=> CMP + Diphosphate (R00515, EC 3.6.1.-). Catalysed by nucleoside triphosphate pyrophosphatase: HPL003_00105.
* CMP <=> Cytidine. CMP + H2O <=> Cytidine + Orthophosphate (R00511, EC 3.1.3.5, 3.1.3.-). Catalysed by 5'-nucleotidase: HPL003_16025; pyrimidine 5'-nucleotidase: HPL003_15230; 5'-nucleotidase / UDP-sugar diphosphatase: HPL003_13655.
* Cytidine <=> Uridine. Cytidine + H2O <=> Uridine + Ammonia (R01878, EC 3.5.4.5). Catalysed by cytidine deaminase: HPL003_03255.
* Uracil <=> Cytosine. Cytosine + H2O <=> Uracil + Ammonia (R00974, EC 3.5.4.1). Catalysed by cytosine/creatinine deaminase: HPL003_22070.
* Cytidine <=> Cytosine. Cytidine + Orthophosphate <=> Cytosine + alpha-D-Ribose 1-phosphate (R02296, EC 2.4.2.2). Catalysed by pyrimidine-nucleoside phosphorylase: HPL003_03235; purine/pyrimidine-nucleoside phosphorylase: HPL003_14750.
* CMP <=> Cytidine. ATP + Cytidine <=> ADP + CMP (R00513, EC 2.7.1.48). Catalysed by uridine kinase: HPL003_08810.
* CMP <=> Cytidine. UTP + Cytidine <=> UDP + CMP (R00516). Catalysed by uridine kinase: HPL003_08810.
* CMP <=> Cytidine. GTP + Cytidine <=> GDP + CMP (R00517, EC 2.7.1.48). Catalysed by uridine kinase: HPL003_08810.
* CMP <=> Cytidine. dATP + Cytidine <=> dADP + CMP (R01548). Catalysed by uridine kinase: HPL003_08810.
* CMP <=> Cytidine. dGTP + Cytidine <=> dGDP + CMP (R02091). Catalysed by uridine kinase: HPL003_08810.
* CMP <=> Cytidine. dCTP + Cytidine <=> dCDP + CMP (R02371). Catalysed by uridine kinase: HPL003_08810.
* CMP <=> Cytidine. dUTP + Cytidine <=> dUDP + CMP (R02372). Catalysed by uridine kinase: HPL003_08810.
* CDP <=> CMP. ATP + CMP <=> ADP + CDP (R00512, EC 2.7.4.25). Catalysed by CMP/dCMP kinase: HPL003_23520.
* dUDP <=> dUMP. ATP + dUMP <=> ADP + dUDP (R02098, EC 2.7.4.9). Catalysed by dTMP kinase: HPL003_07560.
* dUMP <=> dCMP. dCMP + H2O <=> dUMP + Ammonia (R01663, EC 3.5.4.12). Catalysed by dCMP deaminase: HPL003_25700.
* dUTP <=> UTP. UTP + Formate <=> dUTP + CO2 + H2O (R11635, EC 1.1.98.6). Catalysed by ribonucleoside-triphosphate reductase (formate): HPL003_05380.
* CTP <=> dCTP. CTP + Formate <=> dCTP + CO2 + H2O (R11636, EC 1.1.98.6). Catalysed by ribonucleoside-triphosphate reductase (formate): HPL003_05380.

This pathway is Metabolic pathways - Paenibacillus terrae.
KEGG pathway pta01100
